Organism: Homo sapiens

## Associated metabolites
DG(22:4(7Z,10Z,13Z,16Z)/20:1(11Z)/0:0); DG(22:4(7Z,10Z,13Z,16Z)/20:2(11Z,14Z)/0:0); DG(22:4(7Z,10Z,13Z,16Z)/20:3(5Z,8Z,11Z)/0:0); DG(22:4(7Z,10Z,13Z,16Z)/20:3(8Z,11Z,14Z)/0:0); DG(22:4(7Z,10Z,13Z,16Z)/20:4(5Z,8Z,11Z,14Z)/0:0); DG(22:4(7Z,10Z,13Z,16Z)/20:4(8Z,11Z,14Z,17Z)/0:0); DG(22:4(7Z,10Z,13Z,16Z)/20:5(5Z,8Z,11Z,14Z,17Z)/0:0); DG(22:4(7Z,10Z,13Z,16Z)/22:0/0:0); DG(22:4(7Z,10Z,13Z,16Z)/22:1(13Z)/0:0); DG(22:4(7Z,10Z,13Z,16Z)/22:2(13Z,16Z)/0:0); DG(22:4(7Z,10Z,13Z,16Z)/22:4(7Z,10Z,13Z,16Z)/0:0); DG(22:4(7Z,10Z,13Z,16Z)/22:5(4Z,7Z,10Z,13Z,16Z)/0:0); DG(22:4(7Z,10Z,13Z,16Z)/22:5(7Z,10Z,13Z,16Z,19Z)/0:0); DG(22:4(7Z,10Z,13Z,16Z)/22:6(4Z,7Z,10Z,13Z,16Z,19Z)/0:0); DG(22:4(7Z,10Z,13Z,16Z)/24:0/0:0); DG(22:4(7Z,10Z,13Z,16Z)/24:1(15Z)/0:0); DG(22:5(4Z,7Z,10Z,13Z,16Z)/14:0/0:0); DG(22:5(4Z,7Z,10Z,13Z,16Z)/14:1(9Z)/0:0); DG(22:5(4Z,7Z,10Z,13Z,16Z)/15:0/0:0); DG(22:5(4Z,7Z,10Z,13Z,16Z)/16:0/0:0); DG(22:5(4Z,7Z,10Z,13Z,16Z)/16:1(9Z)/0:0); DG(22:5(4Z,7Z,10Z,13Z,16Z)/18:0/0:0); DG(22:5(4Z,7Z,10Z,13Z,16Z)/18:1(11Z)/0:0); DG(22:5(4Z,7Z,10Z,13Z,16Z)/18:1(9Z)/0:0); DG(22:5(4Z,7Z,10Z,13Z,16Z)/18:2(9Z,12Z)/0:0); DG(22:5(4Z,7Z,10Z,13Z,16Z)/18:3(6Z,9Z,12Z)/0:0); DG(22:5(4Z,7Z,10Z,13Z,16Z)/18:3(9Z,12Z,15Z)/0:0); DG(22:5(4Z,7Z,10Z,13Z,16Z)/18:4(6Z,9Z,12Z,15Z)/0:0); DG(22:5(4Z,7Z,10Z,13Z,16Z)/20:0/0:0); DG(22:5(4Z,7Z,10Z,13Z,16Z)/20:1(11Z)/0:0); DG(22:5(4Z,7Z,10Z,13Z,16Z)/20:2(11Z,14Z)/0:0); DG(22:5(4Z,7Z,10Z,13Z,16Z)/20:3(5Z,8Z,11Z)/0:0); DG(22:5(4Z,7Z,10Z,13Z,16Z)/20:3(8Z,11Z,14Z)/0:0); DG(22:5(4Z,7Z,10Z,13Z,16Z)/20:4(5Z,8Z,11Z,14Z)/0:0); DG(22:5(4Z,7Z,10Z,13Z,16Z)/20:4(8Z,11Z,14Z,17Z)/0:0); DG(22:5(4Z,7Z,10Z,13Z,16Z)/20:5(5Z,8Z,11Z,14Z,17Z)/0:0); DG(22:5(4Z,7Z,10Z,13Z,16Z)/22:0/0:0); DG(22:5(4Z,7Z,10Z,13Z,16Z)/22:1(13Z)/0:0); DG(22:5(4Z,7Z,10Z,13Z,16Z)/22:2(13Z,16Z)/0:0); DG(22:5(4Z,7Z,10Z,13Z,16Z)/22:4(7Z,10Z,13Z,16Z)/0:0); DG(22:5(4Z,7Z,10Z,13Z,16Z)/22:5(4Z,7Z,10Z,13Z,16Z)/0:0); DG(22:5(4Z,7Z,10Z,13Z,16Z)/22:5(7Z,10Z,13Z,16Z,19Z)/0:0); DG(22:5(4Z,7Z,10Z,13Z,16Z)/22:6(4Z,7Z,10Z,13Z,16Z,19Z)/0:0); DG(22:5(4Z,7Z,10Z,13Z,16Z)/24:0/0:0); DG(22:5(4Z,7Z,10Z,13Z,16Z)/24:1(15Z)/0:0); DG(22:5(7Z,10Z,13Z,16Z,19Z)/14:0/0:0); DG(22:5(7Z,10Z,13Z,16Z,19Z)/14:1(9Z)/0:0); DG(22:5(7Z,10Z,13Z,16Z,19Z)/15:0/0:0); DG(22:5(7Z,10Z,13Z,16Z,19Z)/16:0/0:0); DG(22:5(7Z,10Z,13Z,16Z,19Z)/16:1(9Z)/0:0); DG(22:5(7Z,10Z,13Z,16Z,19Z)/18:0/0:0); DG(22:5(7Z,10Z,13Z,16Z,19Z)/18:1(11Z)/0:0); DG(22:5(7Z,10Z,13Z,16Z,19Z)/18:1(9Z)/0:0); DG(22:5(7Z,10Z,13Z,16Z,19Z)/18:2(9Z,12Z)/0:0); DG(22:5(7Z,10Z,13Z,16Z,19Z)/18:3(6Z,9Z,12Z)/0:0); DG(22:5(7Z,10Z,13Z,16Z,19Z)/18:3(9Z,12Z,15Z)/0:0); DG(22:5(7Z,10Z,13Z,16Z,19Z)/18:4(6Z,9Z,12Z,15Z)/0:0); DG(22:5(7Z,10Z,13Z,16Z,19Z)/20:0/0:0); DG(22:5(7Z,10Z,13Z,16Z,19Z)/20:1(11Z)/0:0); DG(22:5(7Z,10Z,13Z,16Z,19Z)/20:2(11Z,14Z)/0:0); DG(22:5(7Z,10Z,13Z,16Z,19Z)/20:3(5Z,8Z,11Z)/0:0); DG(22:5(7Z,10Z,13Z,16Z,19Z)/20:3(8Z,11Z,14Z)/0:0); DG(22:5(7Z,10Z,13Z,16Z,19Z)/20:4(5Z,8Z,11Z,14Z)/0:0); DG(22:5(7Z,10Z,13Z,16Z,19Z)/20:4(8Z,11Z,14Z,17Z)/0:0); DG(22:5(7Z,10Z,13Z,16Z,19Z)/20:5(5Z,8Z,11Z,14Z,17Z)/0:0); DG(22:5(7Z,10Z,13Z,16Z,19Z)/22:0/0:0); DG(22:5(7Z,10Z,13Z,16Z,19Z)/22:1(13Z)/0:0); DG(22:5(7Z,10Z,13Z,16Z,19Z)/22:2(13Z,16Z)/0:0); DG(22:5(7Z,10Z,13Z,16Z,19Z)/22:4(7Z,10Z,13Z,16Z)/0:0); DG(22:5(7Z,10Z,13Z,16Z,19Z)/22:5(4Z,7Z,10Z,13Z,16Z)/0:0); DG(22:5(7Z,10Z,13Z,16Z,19Z)/22:5(7Z,10Z,13Z,16Z,19Z)/0:0); DG(22:5(7Z,10Z,13Z,16Z,19Z)/22:6(4Z,7Z,10Z,13Z,16Z,19Z)/0:0); DG(22:5(7Z,10Z,13Z,16Z,19Z)/24:0/0:0); DG(22:5(7Z,10Z,13Z,16Z,19Z)/24:1(15Z)/0:0); DG(22:6(4Z,7Z,10Z,13Z,16Z,19Z)/14:0/0:0); DG(22:6(4Z,7Z,10Z,13Z,16Z,19Z)/14:1(9Z)/0:0); DG(22:6(4Z,7Z,10Z,13Z,16Z,19Z)/15:0/0:0); DG(22:6(4Z,7Z,10Z,13Z,16Z,19Z)/16:0/0:0); DG(22:6(4Z,7Z,10Z,13Z,16Z,19Z)/16:1(9Z)/0:0); DG(22:6(4Z,7Z,10Z,13Z,16Z,19Z)/18:0/0:0); DG(22:6(4Z,7Z,10Z,13Z,16Z,19Z)/18:1(11Z)/0:0); DG(22:6(4Z,7Z,10Z,13Z,16Z,19Z)/18:1(9Z)/0:0); DG(22:6(4Z,7Z,10Z,13Z,16Z,19Z)/18:2(9Z,12Z)/0:0); DG(22:6(4Z,7Z,10Z,13Z,16Z,19Z)/18:3(6Z,9Z,12Z)/0:0); DG(22:6(4Z,7Z,10Z,13Z,16Z,19Z)/18:3(9Z,12Z,15Z)/0:0); DG(22:6(4Z,7Z,10Z,13Z,16Z,19Z)/18:4(6Z,9Z,12Z,15Z)/0:0); DG(22:6(4Z,7Z,10Z,13Z,16Z,19Z)/20:0/0:0); DG(22:6(4Z,7Z,10Z,13Z,16Z,19Z)/20:1(11Z)/0:0); DG(22:6(4Z,7Z,10Z,13Z,16Z,19Z)/20:2(11Z,14Z)/0:0); DG(22:6(4Z,7Z,10Z,13Z,16Z,19Z)/20:3(5Z,8Z,11Z)/0:0); DG(22:6(4Z,7Z,10Z,13Z,16Z,19Z)/20:3(8Z,11Z,14Z)/0:0); DG(22:6(4Z,7Z,10Z,13Z,16Z,19Z)/20:4(5Z,8Z,11Z,14Z)/0:0); DG(22:6(4Z,7Z,10Z,13Z,16Z,19Z)/20:4(8Z,11Z,14Z,17Z)/0:0); DG(22:6(4Z,7Z,10Z,13Z,16Z,19Z)/20:5(5Z,8Z,11Z,14Z,17Z)/0:0); DG(22:6(4Z,7Z,10Z,13Z,16Z,19Z)/22:0/0:0); DG(22:6(4Z,7Z,10Z,13Z,16Z,19Z)/22:1(13Z)/0:0); DG(22:6(4Z,7Z,10Z,13Z,16Z,19Z)/22:2(13Z,16Z)/0:0); DG(22:6(4Z,7Z,10Z,13Z,16Z,19Z)/22:4(7Z,10Z,13Z,16Z)/0:0); DG(22:6(4Z,7Z,10Z,13Z,16Z,19Z)/22:5(4Z,7Z,10Z,13Z,16Z)/0:0); DG(22:6(4Z,7Z,10Z,13Z,16Z,19Z)/22:5(7Z,10Z,13Z,16Z,19Z)/0:0); DG(22:6(4Z,7Z,10Z,13Z,16Z,19Z)/22:6(4Z,7Z,10Z,13Z,16Z,19Z)/0:0); DG(22:6(4Z,7Z,10Z,13Z,16Z,19Z)/24:0/0:0); DG(22:6(4Z,7Z,10Z,13Z,16Z,19Z)/24:1(15Z)/0:0); DG(24:0/14:0/0:0); DG(24:0/14:1(9Z)/0:0); DG(24:0/15:0/0:0); DG(24:0/16:0/0:0); DG(24:0/16:1(9Z)/0:0); DG(24:0/18:0/0:0); DG(24:0/18:1(11Z)/0:0); DG(24:0/18:1(9Z)/0:0); DG(24:0/18:2(9Z,12Z)/0:0); DG(24:0/18:3(6Z,9Z,12Z)/0:0); DG(24:0/18:3(9Z,12Z,15Z)/0:0); DG(24:0/18:4(6Z,9Z,12Z,15Z)/0:0); DG(24:0/20:0/0:0); DG(24:0/20:1(11Z)/0:0); DG(24:0/20:2(11Z,14Z)/0:0); DG(24:0/20:3(5Z,8Z,11Z)/0:0); DG(24:0/20:3(8Z,11Z,14Z)/0:0); DG(24:0/20:4(5Z,8Z,11Z,14Z)/0:0); DG(24:0/20:4(8Z,11Z,14Z,17Z)/0:0); DG(24:0/20:5(5Z,8Z,11Z,14Z,17Z)/0:0); DG(24:0/22:0/0:0); DG(24:0/22:1(13Z)/0:0); DG(24:0/22:2(13Z,16Z)/0:0); DG(24:0/22:4(7Z,10Z,13Z,16Z)/0:0); DG(24:0/22:5(4Z,7Z,10Z,13Z,16Z)/0:0); DG(24:0/22:5(7Z,10Z,13Z,16Z,19Z)/0:0); DG(24:0/22:6(4Z,7Z,10Z,13Z,16Z,19Z)/0:0); DG(24:0/24:0/0:0); DG(24:0/24:1(15Z)/0:0); DG(24:1(15Z)/14:0/0:0); DG(24:1(15Z)/14:1(9Z)/0:0); DG(24:1(15Z)/15:0/0:0); DG(24:1(15Z)/16:0/0:0); DG(24:1(15Z)/16:1(9Z)/0:0); DG(24:1(15Z)/18:0/0:0); DG(24:1(15Z)/18:1(11Z)/0:0); DG(24:1(15Z)/18:1(9Z)/0:0); DG(24:1(15Z)/18:2(9Z,12Z)/0:0); DG(24:1(15Z)/18:3(6Z,9Z,12Z)/0:0); DG(24:1(15Z)/18:3(9Z,12Z,15Z)/0:0); DG(24:1(15Z)/18:4(6Z,9Z,12Z,15Z)/0:0); DG(24:1(15Z)/20:0/0:0); DG(24:1(15Z)/20:1(11Z)/0:0); DG(24:1(15Z)/20:2(11Z,14Z)/0:0); DG(24:1(15Z)/20:3(5Z,8Z,11Z)/0:0); DG(24:1(15Z)/20:3(8Z,11Z,14Z)/0:0); DG(24:1(15Z)/20:4(5Z,8Z,11Z,14Z)/0:0); DG(24:1(15Z)/20:4(8Z,11Z,14Z,17Z)/0:0); DG(24:1(15Z)/20:5(5Z,8Z,11Z,14Z,17Z)/0:0); DG(24:1(15Z)/22:0/0:0); DG(24:1(15Z)/22:1(13Z)/0:0); DG(24:1(15Z)/22:2(13Z,16Z)/0:0); DG(24:1(15Z)/22:4(7Z,10Z,13Z,16Z)/0:0); DG(24:1(15Z)/22:5(4Z,7Z,10Z,13Z,16Z)/0:0); DG(24:1(15Z)/22:5(7Z,10Z,13Z,16Z,19Z)/0:0); DG(24:1(15Z)/22:6(4Z,7Z,10Z,13Z,16Z,19Z)/0:0); DG(24:1(15Z)/24:0/0:0); DG(24:1(15Z)/24:1(15Z)/0:0); CDP-DG(16:0/16:0); CDP-DG(16:0/18:0); CDP-DG(16:0/18:1(11Z)); CDP-DG(16:0/18:1(9Z)); CDP-DG(16:0/18:2(9Z,12Z)); CDP-DG(16:0/20:4(5Z,8Z,11Z,14Z)); CDP-DG(16:0/20:4(8Z,11Z,14Z,17Z)); CDP-DG(16:0/22:3(10Z,13Z,16Z)); CDP-DG(16:0/22:6(4Z,7Z,10Z,13Z,16Z,19Z)); CDP-DG(18:0/16:0); CDP-DG(18:0/18:0); CDP-DG(18:0/18:1(11Z)); CDP-DG(18:0/18:1(9Z)); CDP-DG(18:0/18:2(9Z,12Z)); CDP-DG(18:0/20:4(5Z,8Z,11Z,14Z)); CDP-DG(18:0/20:4(8Z,11Z,14Z,17Z)); CDP-DG(18:0/22:3(10Z,13Z,16Z)); CDP-DG(18:0/22:6(4Z,7Z,10Z,13Z,16Z,19Z)); CDP-DG(18:1(11Z)/16:0); CDP-DG(18:1(11Z)/18:0); CDP-DG(18:1(11Z)/18:1(11Z)); CDP-DG(18:1(11Z)/18:1(9Z)); CDP-DG(18:1(11Z)/18:2(9Z,12Z)); CDP-DG(18:1(11Z)/20:4(5Z,8Z,11Z,14Z)); CDP-DG(18:1(11Z)/20:4(8Z,11Z,14Z,17Z)); CDP-DG(18:1(11Z)/22:3(10Z,13Z,16Z)); CDP-DG(18:1(11Z)/22:6(4Z,7Z,10Z,13Z,16Z,19Z)); CDP-DG(18:1(9Z)/16:0); CDP-DG(18:1(9Z)/18:0); CDP-DG(18:1(9Z)/18:1(11Z)); CDP-DG(18:1(9Z)/18:2(9Z,12Z)); CDP-DG(18:1(9Z)/20:4(5Z,8Z,11Z,14Z)); CDP-DG(18:1(9Z)/20:4(8Z,11Z,14Z,17Z)); CDP-DG(18:1(9Z)/22:3(10Z,13Z,16Z)); CDP-DG(18:1(9Z)/22:6(4Z,7Z,10Z,13Z,16Z,19Z)); Calcium; Magnesium; Glycerol 3-phosphate; DG(O-16:0/18:0/0:0) (PMID 12486725); DG(O-18:0/2:0/0:0); DG(14:0/0:0/14:0); DG(14:0/0:0/15:0); DG(14:0/0:0/16:0); DG(14:0/0:0/18:0); DG(14:0/0:0/20:0); DG(14:0/0:0/22:0); DG(14:0/0:0/24:0); DG(14:0/0:0/14:1n5); DG(14:0/0:0/16:1n7); DG(14:0/0:0/18:1n7); DG(14:0/0:0/18:1n9); DG(14:0/0:0/20:1n9); DG(14:0/0:0/20:3n9); DG(14:0/0:0/22:1n9); DG(14:0/0:0/24:1n9); DG(14:0/0:0/18:2n6); DG(14:0/0:0/18:3n6); DG(14:0/0:0/20:2n6); DG(14:0/0:0/20:3n6); DG(14:0/0:0/20:4n6); DG(14:0/0:0/22:2n6); DG(14:0/0:0/22:4n6); DG(14:0/0:0/22:5n6); DG(14:0/0:0/18:3n3); DG(14:0/0:0/18:4n3); DG(14:0/0:0/20:4n3); DG(14:0/0:0/20:5n3); DG(14:0/0:0/22:5n3); DG(14:0/0:0/22:6n3); DG(15:0/0:0/15:0); DG(15:0/0:0/16:0); DG(15:0/0:0/18:0); DG(15:0/0:0/20:0); DG(15:0/0:0/22:0); DG(15:0/0:0/24:0); DG(15:0/0:0/14:1n5); DG(15:0/0:0/16:1n7); DG(15:0/0:0/18:1n7); DG(15:0/0:0/18:1n9); DG(15:0/0:0/20:1n9); DG(15:0/0:0/20:3n9); DG(15:0/0:0/22:1n9); DG(15:0/0:0/24:1n9); DG(15:0/0:0/18:2n6); DG(15:0/0:0/18:3n6); DG(15:0/0:0/20:2n6); DG(15:0/0:0/20:3n6); DG(15:0/0:0/20:4n6); DG(15:0/0:0/22:2n6); DG(15:0/0:0/22:4n6); DG(15:0/0:0/22:5n6); DG(15:0/0:0/18:3n3); DG(15:0/0:0/18:4n3); DG(15:0/0:0/20:4n3); DG(15:0/0:0/20:5n3); DG(15:0/0:0/22:5n3); DG(15:0/0:0/22:6n3); DG(16:0/0:0/18:0); DG(16:0/0:0/20:0); DG(16:0/0:0/22:0); DG(16:0/0:0/24:0); DG(16:0/0:0/14:1n5); DG(16:0/0:0/16:1n7); DG(16:0/0:0/18:1n7); DG(16:0/0:0/18:1n9); DG(16:0/0:0/20:1n9); DG(16:0/0:0/20:3n9); DG(16:0/0:0/22:1n9); DG(16:0/0:0/24:1n9); DG(16:0/0:0/18:2n6); DG(16:0/0:0/18:3n6); DG(16:0/0:0/20:2n6); DG(16:0/0:0/20:3n6); DG(16:0/0:0/20:4n6); DG(16:0/0:0/22:2n6); DG(16:0/0:0/22:4n6); DG(16:0/0:0/22:5n6); DG(16:0/0:0/18:3n3); DG(16:0/0:0/18:4n3); DG(16:0/0:0/20:4n3); DG(16:0/0:0/20:5n3); DG(16:0/0:0/22:5n3); DG(16:0/0:0/22:6n3); DG(18:0/0:0/18:0); DG(18:0/0:0/20:0); DG(18:0/0:0/22:0); DG(18:0/0:0/24:0); DG(18:0/0:0/14:1n5); DG(18:0/0:0/16:1n7); DG(18:0/0:0/18:1n7); DG(18:0/0:0/18:1n9); DG(18:0/0:0/20:1n9); DG(18:0/0:0/20:3n9); DG(18:0/0:0/22:1n9); DG(18:0/0:0/24:1n9); DG(18:0/0:0/18:2n6); DG(18:0/0:0/18:3n6); DG(18:0/0:0/20:2n6); DG(18:0/0:0/20:3n6); DG(18:0/0:0/20:4n6); DG(18:0/0:0/22:2n6); DG(18:0/0:0/22:4n6); DG(18:0/0:0/22:5n6); DG(18:0/0:0/18:3n3); DG(18:0/0:0/18:4n3); DG(18:0/0:0/20:4n3); DG(18:0/0:0/20:5n3); DG(18:0/0:0/22:5n3); DG(18:0/0:0/22:6n3); DG(20:0/0:0/20:0); DG(20:0/0:0/22:0); DG(20:0/0:0/24:0); DG(20:0/0:0/14:1n5); DG(20:0/0:0/16:1n7); DG(20:0/0:0/18:1n7); DG(20:0/0:0/18:1n9); DG(20:0/0:0/20:1n9); DG(20:0/0:0/20:3n9); DG(20:0/0:0/22:1n9); DG(20:0/0:0/24:1n9); DG(20:0/0:0/18:2n6); DG(20:0/0:0/18:3n6); DG(20:0/0:0/20:2n6); DG(20:0/0:0/20:3n6); DG(20:0/0:0/20:4n6); DG(20:0/0:0/22:2n6); DG(20:0/0:0/22:4n6); DG(20:0/0:0/22:5n6); DG(20:0/0:0/18:3n3); DG(20:0/0:0/18:4n3); DG(20:0/0:0/20:4n3); DG(20:0/0:0/20:5n3); DG(20:0/0:0/22:5n3); DG(20:0/0:0/22:6n3); DG(22:0/0:0/22:0); DG(22:0/0:0/24:0); DG(22:0/0:0/14:1n5); DG(22:0/0:0/16:1n7); DG(22:0/0:0/18:1n7); DG(22:0/0:0/18:1n9); DG(22:0/0:0/20:1n9); DG(22:0/0:0/20:3n9); DG(22:0/0:0/22:1n9); DG(22:0/0:0/24:1n9); DG(22:0/0:0/18:2n6); DG(22:0/0:0/18:3n6); DG(22:0/0:0/20:2n6); DG(22:0/0:0/20:3n6); DG(22:0/0:0/20:4n6); DG(22:0/0:0/22:2n6); DG(22:0/0:0/22:4n6); DG(22:0/0:0/22:5n6); DG(22:0/0:0/18:3n3); DG(22:0/0:0/18:4n3); DG(22:0/0:0/20:4n3); DG(22:0/0:0/20:5n3); DG(22:0/0:0/22:5n3); DG(22:0/0:0/22:6n3); DG(24:0/0:0/24:0); DG(24:0/0:0/14:1n5); DG(24:0/0:0/16:1n7); DG(24:0/0:0/18:1n7); DG(24:0/0:0/18:1n9); DG(24:0/0:0/20:1n9); DG(24:0/0:0/20:3n9); DG(24:0/0:0/22:1n9); DG(24:0/0:0/24:1n9); DG(24:0/0:0/18:2n6); DG(24:0/0:0/18:3n6); DG(24:0/0:0/20:2n6); DG(24:0/0:0/20:3n6); DG(24:0/0:0/20:4n6); DG(24:0/0:0/22:2n6); DG(24:0/0:0/22:4n6); DG(24:0/0:0/22:5n6); DG(24:0/0:0/18:3n3); DG(24:0/0:0/18:4n3); DG(24:0/0:0/20:4n3); DG(24:0/0:0/20:5n3); DG(24:0/0:0/22:5n3); DG(24:0/0:0/22:6n3); DG(14:1n5/0:0/14:1n5); DG(14:1n5/0:0/16:1n7); DG(14:1n5/0:0/18:1n7); DG(14:1n5/0:0/18:1n9); DG(14:1n5/0:0/20:1n9); DG(14:1n5/0:0/20:3n9); DG(14:1n5/0:0/22:1n9); DG(14:1n5/0:0/24:1n9); DG(14:1n5/0:0/18:2n6); DG(14:1n5/0:0/18:3n6); DG(14:1n5/0:0/20:2n6); DG(14:1n5/0:0/20:3n6); DG(14:1n5/0:0/20:4n6); DG(14:1n5/0:0/22:2n6); DG(14:1n5/0:0/22:4n6); DG(14:1n5/0:0/22:5n6); DG(14:1n5/0:0/18:3n3); DG(14:1n5/0:0/18:4n3); DG(14:1n5/0:0/20:4n3); DG(14:1n5/0:0/20:5n3); DG(14:1n5/0:0/22:5n3); DG(14:1n5/0:0/22:6n3); DG(16:1n7/0:0/16:1n7); DG(16:1n7/0:0/18:1n7); DG(16:1n7/0:0/18:1n9); DG(16:1n7/0:0/20:1n9); DG(16:1n7/0:0/20:3n9); DG(16:1n7/0:0/22:1n9); DG(16:1n7/0:0/24:1n9); DG(16:1n7/0:0/18:2n6); DG(16:1n7/0:0/18:3n6); DG(16:1n7/0:0/20:2n6); DG(16:1n7/0:0/20:3n6); DG(16:1n7/0:0/20:4n6); DG(16:1n7/0:0/22:2n6); DG(16:1n7/0:0/22:4n6); DG(16:1n7/0:0/22:5n6); DG(16:1n7/0:0/18:3n3); DG(16:1n7/0:0/18:4n3); DG(16:1n7/0:0/20:4n3); DG(16:1n7/0:0/20:5n3); DG(16:1n7/0:0/22:5n3); DG(16:1n7/0:0/22:6n3); DG(18:1n7/0:0/18:1n7); DG(18:1n7/0:0/18:1n9); DG(18:1n7/0:0/20:1n9); DG(18:1n7/0:0/20:3n9); DG(18:1n7/0:0/22:1n9); DG(18:1n7/0:0/24:1n9); DG(18:1n7/0:0/18:2n6); DG(18:1n7/0:0/18:3n6); DG(18:1n7/0:0/20:2n6); DG(18:1n7/0:0/20:3n6); DG(18:1n7/0:0/20:4n6); DG(18:1n7/0:0/22:2n6); DG(18:1n7/0:0/22:4n6); DG(18:1n7/0:0/22:5n6); DG(18:1n7/0:0/18:3n3); DG(18:1n7/0:0/18:4n3); DG(18:1n7/0:0/20:4n3); DG(18:1n7/0:0/20:5n3); DG(18:1n7/0:0/22:5n3); DG(18:1n7/0:0/22:6n3); DG(18:1n9/0:0/18:1n9); DG(18:1n9/0:0/20:1n9); DG(18:1n9/0:0/20:3n9); DG(18:1n9/0:0/22:1n9); DG(18:1n9/0:0/24:1n9); DG(18:1n9/0:0/18:2n6); DG(18:1n9/0:0/18:3n6); DG(18:1n9/0:0/20:2n6); DG(18:1n9/0:0/20:3n6); DG(18:1n9/0:0/20:4n6); DG(18:1n9/0:0/22:2n6); DG(18:1n9/0:0/22:4n6); DG(18:1n9/0:0/22:5n6); DG(18:1n9/0:0/18:3n3); DG(18:1n9/0:0/18:4n3); DG(18:1n9/0:0/20:4n3); DG(18:1n9/0:0/20:5n3); DG(18:1n9/0:0/22:5n3); DG(18:1n9/0:0/22:6n3); DG(20:1n9/0:0/20:1n9); DG(20:1n9/0:0/20:3n9); DG(20:1n9/0:0/22:1n9); DG(20:1n9/0:0/24:1n9); DG(20:1n9/0:0/18:2n6); DG(20:1n9/0:0/18:3n6); DG(20:1n9/0:0/20:2n6); DG(20:1n9/0:0/20:3n6); DG(20:1n9/0:0/20:4n6); DG(20:1n9/0:0/22:2n6); DG(20:1n9/0:0/22:4n6); DG(20:1n9/0:0/22:5n6); DG(20:1n9/0:0/18:3n3); DG(20:1n9/0:0/18:4n3); DG(20:1n9/0:0/20:4n3); DG(20:1n9/0:0/20:5n3); DG(20:1n9/0:0/22:5n3); DG(20:1n9/0:0/22:6n3); DG(20:3n9/0:0/20:3n9); DG(20:3n9/0:0/22:1n9); DG(20:3n9/0:0/24:1n9); DG(20:3n9/0:0/18:2n6); DG(20:3n9/0:0/18:3n6); DG(20:3n9/0:0/20:2n6); DG(20:3n9/0:0/20:3n6); DG(20:3n9/0:0/20:4n6); DG(20:3n9/0:0/22:2n6); DG(20:3n9/0:0/22:4n6); DG(20:3n9/0:0/22:5n6); DG(20:3n9/0:0/18:3n3); DG(20:3n9/0:0/18:4n3); DG(20:3n9/0:0/20:4n3); DG(20:3n9/0:0/20:5n3); DG(20:3n9/0:0/22:5n3); DG(20:3n9/0:0/22:6n3); DG(22:1n9/0:0/22:1n9); DG(22:1n9/0:0/24:1n9); DG(22:1n9/0:0/18:2n6); DG(22:1n9/0:0/18:3n6); DG(22:1n9/0:0/20:2n6); DG(22:1n9/0:0/20:3n6); DG(22:1n9/0:0/20:4n6); DG(22:1n9/0:0/22:2n6); DG(22:1n9/0:0/22:4n6); DG(22:1n9/0:0/22:5n6); DG(22:1n9/0:0/18:3n3); DG(22:1n9/0:0/18:4n3); DG(22:1n9/0:0/20:4n3); DG(22:1n9/0:0/20:5n3); DG(22:1n9/0:0/22:5n3); DG(22:1n9/0:0/22:6n3); DG(24:1n9/0:0/24:1n9); DG(24:1n9/0:0/18:2n6); DG(24:1n9/0:0/18:3n6); DG(24:1n9/0:0/20:2n6); DG(24:1n9/0:0/20:3n6); DG(24:1n9/0:0/20:4n6); DG(24:1n9/0:0/22:2n6); DG(24:1n9/0:0/22:4n6); DG(24:1n9/0:0/22:5n6); DG(24:1n9/0:0/18:3n3); DG(24:1n9/0:0/18:4n3); DG(24:1n9/0:0/20:4n3); DG(24:1n9/0:0/20:5n3); DG(24:1n9/0:0/22:5n3); DG(24:1n9/0:0/22:6n3); DG(18:2n6/0:0/18:2n6); DG(18:2n6/0:0/18:3n6); DG(18:2n6/0:0/20:2n6); DG(18:2n6/0:0/20:3n6); DG(18:2n6/0:0/20:4n6); DG(18:2n6/0:0/22:2n6); DG(18:2n6/0:0/22:4n6); DG(18:2n6/0:0/22:5n6); DG(18:2n6/0:0/18:3n3); DG(18:2n6/0:0/18:4n3); DG(18:2n6/0:0/20:4n3); DG(18:2n6/0:0/20:5n3); DG(18:2n6/0:0/22:5n3); DG(18:2n6/0:0/22:6n3); DG(18:3n6/0:0/18:3n6); DG(18:3n6/0:0/20:2n6); DG(18:3n6/0:0/20:3n6); DG(18:3n6/0:0/20:4n6); DG(18:3n6/0:0/22:2n6); DG(18:3n6/0:0/22:4n6); DG(18:3n6/0:0/22:5n6); DG(18:3n6/0:0/18:3n3); DG(18:3n6/0:0/18:4n3); DG(18:3n6/0:0/20:4n3); DG(18:3n6/0:0/20:5n3); DG(18:3n6/0:0/22:5n3); DG(18:3n6/0:0/22:6n3); DG(20:2n6/0:0/20:2n6); DG(20:2n6/0:0/20:3n6); DG(20:2n6/0:0/20:4n6); DG(20:2n6/0:0/22:2n6); DG(20:2n6/0:0/22:4n6); DG(20:2n6/0:0/22:5n6); DG(20:2n6/0:0/18:3n3); DG(20:2n6/0:0/18:4n3); DG(20:2n6/0:0/20:4n3); DG(20:2n6/0:0/20:5n3); DG(20:2n6/0:0/22:5n3); DG(20:2n6/0:0/22:6n3); DG(20:3n6/0:0/20:3n6); DG(20:3n6/0:0/20:4n6); DG(20:3n6/0:0/22:2n6); DG(20:3n6/0:0/22:4n6); DG(20:3n6/0:0/22:5n6); DG(20:3n6/0:0/18:3n3); DG(20:3n6/0:0/18:4n3); DG(20:3n6/0:0/20:4n3); DG(20:3n6/0:0/20:5n3); DG(20:3n6/0:0/22:5n3); DG(20:3n6/0:0/22:6n3); DG(20:4n6/0:0/20:4n6); DG(20:4n6/0:0/22:2n6); DG(20:4n6/0:0/22:4n6); DG(20:4n6/0:0/22:5n6); DG(20:4n6/0:0/18:3n3); DG(20:4n6/0:0/18:4n3); DG(20:4n6/0:0/20:4n3); DG(20:4n6/0:0/20:5n3); DG(20:4n6/0:0/22:5n3); DG(20:4n6/0:0/22:6n3); DG(22:2n6/0:0/22:2n6); DG(22:2n6/0:0/22:4n6); DG(22:2n6/0:0/22:5n6); DG(22:2n6/0:0/18:3n3); DG(22:2n6/0:0/18:4n3); DG(22:2n6/0:0/20:4n3); DG(22:2n6/0:0/20:5n3); DG(22:2n6/0:0/22:5n3); DG(22:2n6/0:0/22:6n3); DG(22:4n6/0:0/22:4n6); DG(22:4n6/0:0/22:5n6); DG(22:4n6/0:0/18:3n3); DG(22:4n6/0:0/18:4n3); DG(22:4n6/0:0/20:4n3); DG(22:4n6/0:0/20:5n3); DG(22:4n6/0:0/22:5n3); DG(22:4n6/0:0/22:6n3); DG(22:5n6/0:0/22:5n6); DG(22:5n6/0:0/18:3n3); DG(22:5n6/0:0/18:4n3); DG(22:5n6/0:0/20:4n3); DG(22:5n6/0:0/20:5n3); DG(22:5n6/0:0/22:5n3); DG(22:5n6/0:0/22:6n3); DG(18:3n3/0:0/18:3n3); DG(18:3n3/0:0/18:4n3); DG(18:3n3/0:0/20:4n3); DG(18:3n3/0:0/20:5n3); DG(18:3n3/0:0/22:5n3); DG(18:3n3/0:0/22:6n3); DG(18:4n3/0:0/18:4n3); DG(18:4n3/0:0/20:4n3); DG(18:4n3/0:0/20:5n3); DG(18:4n3/0:0/22:5n3); DG(18:4n3/0:0/22:6n3); DG(20:4n3/0:0/20:4n3); DG(20:4n3/0:0/20:5n3); DG(20:4n3/0:0/22:5n3); DG(20:4n3/0:0/22:6n3); DG(20:5n3/0:0/20:5n3); DG(20:5n3/0:0/22:5n3); DG(20:5n3/0:0/22:6n3); DG(22:5n3/0:0/22:5n3); DG(22:5n3/0:0/22:6n3); DG(22:6n3/0:0/22:6n3); Cytidine monophosphate; CDP-1

## Pathways
Cardiolipin Biosynthesis (SMP20986); Cardiolipin Biosynthesis (Barth Syndrome) (SMP0074684); Cardiolipin Biosynthesis CL(16:0/16:0/16:0/16:0) (SMP26954); Cardiolipin Biosynthesis CL(16:0/16:0/16:0/16:1(9Z)) (SMP26955); Cardiolipin Biosynthesis CL(16:0/16:0/16:0/18:0) (SMP26956); Cardiolipin Biosynthesis CL(16:0/16:0/16:0/18:1(11Z)) (SMP26957); Cardiolipin Biosynthesis CL(16:0/16:0/16:0/18:1(9Z)) (SMP26958); Cardiolipin Biosynthesis CL(16:0/16:0/16:0/18:2(9Z,12Z)) (SMP26959); Cardiolipin Biosynthesis CL(16:0/16:0/16:0/20:4(5Z,8Z,11Z,14Z)) (SMP26960); Cardiolipin Biosynthesis CL(16:0/16:0/16:0/22:5(4Z,7Z,10Z,13Z,16Z)) (SMP26961); Cardiolipin Biosynthesis CL(16:0/16:0/16:0/22:5(7Z,10Z,13Z,16Z,19Z)) (SMP26962); Cardiolipin Biosynthesis CL(16:0/16:0/16:0/22:6(4Z,7Z,10Z,13Z,16Z,19Z)) (SMP26963); Cardiolipin Biosynthesis CL(16:0/16:0/16:1(9Z)/16:0) (SMP26964); Cardiolipin Biosynthesis CL(16:0/16:0/16:1(9Z)/16:1(9Z)) (SMP26965); Cardiolipin Biosynthesis CL(16:0/16:0/16:1(9Z)/18:0) (SMP26966); Cardiolipin Biosynthesis CL(16:0/16:0/16:1(9Z)/18:1(11Z)) (SMP26967); Cardiolipin Biosynthesis CL(16:0/16:0/16:1(9Z)/18:1(9Z)) (SMP26968); Cardiolipin Biosynthesis CL(16:0/16:0/16:1(9Z)/18:2(9Z,12Z)) (SMP26969); Cardiolipin Biosynthesis CL(16:0/16:0/16:1(9Z)/20:4(5Z,8Z,11Z,14Z)) (SMP26970); Cardiolipin Biosynthesis CL(16:0/16:0/16:1(9Z)/22:5(4Z,7Z,10Z,13Z,16Z)) (SMP26971); Cardiolipin Biosynthesis CL(16:0/16:0/16:1(9Z)/22:5(7Z,10Z,13Z,16Z,19Z)) (SMP26972); Cardiolipin Biosynthesis CL(16:0/16:0/16:1(9Z)/22:6(4Z,7Z,10Z,13Z,16Z,19Z)) (SMP26973); Cardiolipin Biosynthesis CL(16:0/16:0/18:0/16:0) (SMP26974); Cardiolipin Biosynthesis CL(16:0/16:0/18:0/16:1(9Z)) (SMP26975); Cardiolipin Biosynthesis CL(16:0/16:0/18:0/18:0) (SMP26976); Cardiolipin Biosynthesis CL(16:0/16:0/18:0/18:1(11Z)) (SMP26977); Cardiolipin Biosynthesis CL(16:0/16:0/18:0/18:1(9Z)) (SMP26978); Cardiolipin Biosynthesis CL(16:0/16:0/18:0/18:2(9Z,12Z)) (SMP26979); Cardiolipin Biosynthesis CL(16:0/16:0/18:0/20:4(5Z,8Z,11Z,14Z)) (SMP26980); Cardiolipin Biosynthesis CL(16:0/16:0/18:0/22:5(4Z,7Z,10Z,13Z,16Z)) (SMP26981); Cardiolipin Biosynthesis CL(16:0/16:0/18:0/22:5(7Z,10Z,13Z,16Z,19Z)) (SMP26982); Cardiolipin Biosynthesis CL(16:0/16:0/18:0/22:6(4Z,7Z,10Z,13Z,16Z,19Z)) (SMP26983); Cardiolipin Biosynthesis CL(16:0/16:0/18:1(11Z)/16:0) (SMP26984); Cardiolipin Biosynthesis CL(16:0/16:0/18:1(11Z)/16:1(9Z)) (SMP26985); Cardiolipin Biosynthesis CL(16:0/16:0/18:1(11Z)/18:0) (SMP26986); Cardiolipin Biosynthesis CL(16:0/16:0/18:1(11Z)/18:1(11Z)) (SMP26987); Cardiolipin Biosynthesis CL(16:0/16:0/18:1(11Z)/18:1(9Z)) (SMP26988); Cardiolipin Biosynthesis CL(16:0/16:0/18:1(11Z)/18:2(9Z,12Z)) (SMP26989); Cardiolipin Biosynthesis CL(16:0/16:0/18:1(11Z)/20:4(5Z,8Z,11Z,14Z)) (SMP26990); Cardiolipin Biosynthesis CL(16:0/16:0/18:1(11Z)/22:5(4Z,7Z,10Z,13Z,16Z)) (SMP26991); Cardiolipin Biosynthesis CL(16:0/16:0/18:1(11Z)/22:5(7Z,10Z,13Z,16Z,19Z)) (SMP26992); Cardiolipin Biosynthesis CL(16:0/16:0/18:1(11Z)/22:6(4Z,7Z,10Z,13Z,16Z,19Z)) (SMP26993); Cardiolipin Biosynthesis CL(16:0/16:0/18:1(9Z)/16:0) (SMP26994); Cardiolipin Biosynthesis CL(16:0/16:0/18:1(9Z)/16:1(9Z)) (SMP26995); Cardiolipin Biosynthesis CL(16:0/16:0/18:1(9Z)/18:0) (SMP26996); Cardiolipin Biosynthesis CL(16:0/16:0/18:1(9Z)/18:1(11Z)) (SMP26997); Cardiolipin Biosynthesis CL(16:0/16:0/18:1(9Z)/18:1(9Z)) (SMP26998); Cardiolipin Biosynthesis CL(16:0/16:0/18:1(9Z)/18:2(9Z,12Z)) (SMP26999); Cardiolipin Biosynthesis CL(16:0/16:0/18:1(9Z)/20:4(5Z,8Z,11Z,14Z)) (SMP27000); Cardiolipin Biosynthesis CL(16:0/16:0/18:1(9Z)/22:5(4Z,7Z,10Z,13Z,16Z)) (SMP27001); Cardiolipin Biosynthesis CL(16:0/16:0/18:1(9Z)/22:5(7Z,10Z,13Z,16Z,19Z)) (SMP27002); Cardiolipin Biosynthesis CL(16:0/16:0/18:1(9Z)/22:6(4Z,7Z,10Z,13Z,16Z,19Z)) (SMP27003); Cardiolipin Biosynthesis CL(16:0/16:0/18:2(9Z,12Z)/16:0) (SMP27004); Cardiolipin Biosynthesis CL(16:0/16:0/18:2(9Z,12Z)/16:1(9Z)) (SMP27005); Cardiolipin Biosynthesis CL(16:0/16:0/18:2(9Z,12Z)/18:0) (SMP27006); Cardiolipin Biosynthesis CL(16:0/16:0/18:2(9Z,12Z)/18:1(11Z)) (SMP27007); Cardiolipin Biosynthesis CL(16:0/16:0/18:2(9Z,12Z)/18:1(9Z)) (SMP27008); Cardiolipin Biosynthesis CL(16:0/16:0/18:2(9Z,12Z)/18:2(9Z,12Z)) (SMP27009); Cardiolipin Biosynthesis CL(16:0/16:0/18:2(9Z,12Z)/20:4(5Z,8Z,11Z,14Z)) (SMP27010); Cardiolipin Biosynthesis CL(16:0/16:0/18:2(9Z,12Z)/22:5(4Z,7Z,10Z,13Z,16Z)) (SMP27011); Cardiolipin Biosynthesis CL(16:0/16:0/18:2(9Z,12Z)/22:5(7Z,10Z,13Z,16Z,19Z)) (SMP27012); Cardiolipin Biosynthesis CL(16:0/16:0/18:2(9Z,12Z)/22:6(4Z,7Z,10Z,13Z,16Z,19Z)) (SMP27013); Cardiolipin Biosynthesis CL(16:0/16:0/20:4(5Z,8Z,11Z,14Z)/16:0) (SMP27014); Cardiolipin Biosynthesis CL(16:0/16:0/20:4(5Z,8Z,11Z,14Z)/16:1(9Z)) (SMP27015); Cardiolipin Biosynthesis CL(16:0/16:0/20:4(5Z,8Z,11Z,14Z)/18:0) (SMP27016); Cardiolipin Biosynthesis CL(16:0/16:0/20:4(5Z,8Z,11Z,14Z)/18:1(11Z)) (SMP27017); Cardiolipin Biosynthesis CL(16:0/16:0/20:4(5Z,8Z,11Z,14Z)/18:1(9Z)) (SMP27018); Cardiolipin Biosynthesis CL(16:0/16:0/20:4(5Z,8Z,11Z,14Z)/18:2(9Z,12Z)) (SMP27019); Cardiolipin Biosynthesis CL(16:0/16:0/20:4(5Z,8Z,11Z,14Z)/20:4(5Z,8Z,11Z,14Z)) (SMP27020); Cardiolipin Biosynthesis CL(16:0/16:0/20:4(5Z,8Z,11Z,14Z)/22:5(4Z,7Z,10Z,13Z,16Z)) (SMP27021); Cardiolipin Biosynthesis CL(16:0/16:0/20:4(5Z,8Z,11Z,14Z)/22:5(7Z,10Z,13Z,16Z,19Z)) (SMP27022); Cardiolipin Biosynthesis CL(16:0/16:0/20:4(5Z,8Z,11Z,14Z)/22:6(4Z,7Z,10Z,13Z,16Z,19Z)) (SMP27023); Cardiolipin Biosynthesis CL(16:0/16:0/22:5(4Z,7Z,10Z,13Z,16Z)/16:0) (SMP27024); Cardiolipin Biosynthesis CL(16:0/16:0/22:5(4Z,7Z,10Z,13Z,16Z)/16:1(9Z)) (SMP27025); Cardiolipin Biosynthesis CL(16:0/16:0/22:5(4Z,7Z,10Z,13Z,16Z)/18:0) (SMP27026); Cardiolipin Biosynthesis CL(16:0/16:0/22:5(4Z,7Z,10Z,13Z,16Z)/18:1(11Z)) (SMP27027); Cardiolipin Biosynthesis CL(16:0/16:0/22:5(4Z,7Z,10Z,13Z,16Z)/18:1(9Z)) (SMP27028); Cardiolipin Biosynthesis CL(16:0/16:0/22:5(4Z,7Z,10Z,13Z,16Z)/18:2(9Z,12Z)) (SMP27029); Cardiolipin Biosynthesis CL(16:0/16:0/22:5(4Z,7Z,10Z,13Z,16Z)/20:4(5Z,8Z,11Z,14Z)) (SMP27030); Cardiolipin Biosynthesis CL(16:0/16:0/22:5(4Z,7Z,10Z,13Z,16Z)/22:5(4Z,7Z,10Z,13Z,16Z)) (SMP27031)

Protein: CDP-diacylglycerol--glycerol-3-phosphate 3-phosphatidyltransferase, mitochondrial (gene PGS1, UniProt Q32NB8, HMDBP03388, locus 17q25.3); also called PGP synthase 1, Phosphatidylglycerophosphate synthase 1 (part 2 of 80)